Ascorbate and aldarate metabolism in Hallella bergensis DSM 17361
Subsystem of Prevotella_bergensis_DSM_17361_SEED_model (Waschina/gapseqEval), a genome-scale metabolic model of Hallella bergensis DSM 17361. It holds 4 reactions and 4 genes.
The model file names no subsystems; reactions are grouped by the subsystem or pathway that their identifiers have in BiGG, VMH, KEGG or MetaCyc, so a group may be only a fragment of its pathway.

- D-Mucic acid -> H2O + 5-Dehydro-4-deoxy-D-glucarate in the cytosol_0. galactarate hydro lyase 5 dehydro 4 deoxy D glucarate forming (EC 4.2.1.42), encoded by fig|585502.3.peg.1215.
- GDP-L-gulose <-> GDP-L-galactose in the cytosol_0. rxn07488 (EC 5.1.3.-), encoded by fig|585502.3.peg.1601.
- Phosphate + H+ + GDP-L-galactose <-> GDP + L-Galactose 1-phosphate in the cytosol_0. rxn07493 (EC 2.7.7.-, 2.7.7.69), encoded by fig|585502.3.peg.1162.
- 2-Dehydro-3-deoxy-L-pentonate -> H2O + 2,5-Dioxopentanoate in the cytosol_0. 2-Dehydro-3-deoxy-L-arabinonate hydro-lyase (EC 4.2.1.141, 4.2.1.43), encoded by fig|585502.3.peg.1234.